Lactobacillus fermentum strain DSM 20055 (Tjmoutinho/Lactobacillus): Riboflavin metabolism
Organism: Limosilactobacillus fermentum
8 reactions and 8 genes.
The model file names no subsystems; reactions are grouped by the subsystem or pathway that their identifiers have in BiGG, VMH, KEGG or MetaCyc, so a group may be only a fragment of its pathway.

- D-Ribulose5-phosphate => Formate + H+ + 3-4-dihydroxy-2-butanone4-phosphate in the cytosol. D-ribulose 5-phosphate formate-lyase (L-3,4-dihydroxybutan-2-one 4-phosphate-forming) (EC 4.1.99.12), encoded by (1613__SBML_DOT(SBML_DOT__peg_._1046 or 1613__SBML_DOT(SBML_DOT__peg_._105) and 1613__SBML_DOT(SBML_DOT__peg_._1046.
- 4--1-D-Ribitylamino-5-aminouracil + 3-4-dihydroxy-2-butanone4-phosphate <=> 2 H2O + Phosphate + H+ + 6-7-Dimethyl-8--1-D-ribityllumazine in the cytosol. 5-amino-6-(D-ribitylamino)uracil butanedionetransferase (EC 2.5.1.78), encoded by 1613__SBML_DOT(SBML_DOT__peg_._1047.
- H+ + 2 6-7-Dimethyl-8--1-D-ribityllumazine => Riboflavin + 4--1-D-Ribitylamino-5-aminouracil in the cytosol. 6,7-Dimethyl-8-(1-D-ribityl)lumazine:6,7-dimethyl-8-(1-D-ribityl)lumazine 2,3-butanediyltransferase (EC 2.5.1.9), encoded by 1613__SBML_DOT(SBML_DOT__peg_._1045.
- ATP + Riboflavin <=> ADP + FMN + H+ in the cytosol. ATP:riboflavin 5'-phosphotransferase (EC 2.7.1.26), encoded by 1613__SBML_DOT(SBML_DOT__peg_._457 and 1613__SBML_DOT(SBML_DOT__peg_._457.
- ATP + FMN => PPi + FAD in the cytosol. ATP:FMN adenylyltransferase (EC 2.7.7.2), encoded by 1613__SBML_DOT(SBML_DOT__peg_._457 and 1613__SBML_DOT(SBML_DOT__peg_._457.
- 3 H2O + GTP => PPi + Formate + 3 H+ + 2,5-Diamino-6-(5'-phosphoribosylamino)-4-pyrimidineone in the cytosol. GTP 7,8-8,9-dihydrolase (diphosphate-forming) (EC 3.5.4.25), encoded by 1613__SBML_DOT(SBML_DOT__peg_._1046.
- H2O + H+ + 2,5-Diamino-6-(5'-phosphoribosylamino)-4-pyrimidineone => NH3 + 5-Amino-6--5-phosphoribosylaminouracil in the cytosol. 2,5-Diamino-6-hydroxy-4-(5-phosphoribosylamino)-pyrimidine 2-aminohydrolase (EC 3.5.4.26), encoded by (1613__SBML_DOT(SBML_DOT__peg_._1044 and 1613__SBML_DOT(SBML_DOT__peg_._1044) or 1613__SBML_DOT(SBML_DOT__peg_._1578.
- NADP + 5-Amino-6--5-phosphoribitylaminouracil <=> NADPH + H+ + 5-Amino-6--5-phosphoribosylaminouracil in the cytosol. 5-amino-6-(5-phosphoribitylamino)uracil:NADP+ 1'-oxidoreductase (EC 1.1.1.193), encoded by 1613__SBML_DOT(SBML_DOT__peg_._1044 or 1613__SBML_DOT(SBML_DOT__peg_._1044.